Glycerophospholipid metabolism in an organism or community that the file does not name (part 2 of 2)
Subsystem of NT5048 (franciscozorrilla/melanie_screen_GEMs), a genome-scale metabolic model of an organism or community that the file does not name. It holds 173 reactions and 18 genes.
The model file names no subsystems; reactions are grouped by the subsystem or pathway that their identifiers have in BiGG, VMH, KEGG or MetaCyc, so a group may be only a fragment of its pathway.

reaction | equation | compartment | EC | gene rule | PMID
LPLIPAL2E120: Lysophospholipase L2 (2-acylglycerophosphoethanolamine, n-C12:0) | 2-Acyl-sn-glycero-3-phosphoethanolamine (n-C12:0) + H2O -> Dodecanoate (n-C12:0) + Sn-Glycero-3-phosphoethanolamine + H+ | cytosol | - | NZ_CP070062_1_2655 | -
GPDDA2: Glycerophosphodiester phosphodiesterase (Glycerophosphoethanolamine) | Sn-Glycero-3-phosphoethanolamine + H2O -> Ethanolamine + Glycerol 3-phosphate + H+ | cytosol | 3.1.4.46 | NZ_CP070062_1_1436 or NZ_CP070062_1_335 | -
LPLIPAL2E140: Lysophospholipase L2 (2-acylglycerophosphoethanolamine, n-C14:0) | 2-Acyl-sn-glycero-3-phosphoethanolamine (n-C14:0) + H2O -> Sn-Glycero-3-phosphoethanolamine + H+ + Tetradecanoate (n-C14:0) | cytosol | - | NZ_CP070062_1_2655 | -
LPLIPAL2E141: Lysophospholipase L2 (2-acylglycerophosphoethanolamine, n-C14:1) | 2-Acyl-sn-glycero-3-phosphoethanolamine (n-C14:1) + H2O -> Sn-Glycero-3-phosphoethanolamine + H+ + Tetradecenoate (n-C14:1) | cytosol | - | NZ_CP070062_1_2655 | -
LPLIPAL2E160: Lysophospholipase L2 (2-acylglycerophosphoethanolamine, n-C16:0) | 2-Acyl-sn-glycero-3-phosphoethanolamine (n-C16:0) + H2O -> Sn-Glycero-3-phosphoethanolamine + H+ + Hexadecanoate (n-C16:0) | cytosol | 3.1.1.5 | NZ_CP070062_1_2655 | -
LPLIPAL2E161: Lysophospholipase L2 (2-acylglycerophosphoethanolamine, n-C16:1) | 2-Acyl-sn-glycero-3-phosphoethanolamine (n-C16:1) + H2O -> Sn-Glycero-3-phosphoethanolamine + H+ + Hexadecenoate (n-C16:1) | cytosol | - | NZ_CP070062_1_2655 | -
LPLIPAL2E180: Lysophospholipase L2 (2-acylglycerophosphoethanolamine, n-C18:0) | 2-Acyl-sn-glycero-3-phosphoethanolamine (n-C18:0) + H2O -> Sn-Glycero-3-phosphoethanolamine + H+ + Octadecanoate (n-C18:0) | cytosol | 3.1.1.5 | NZ_CP070062_1_2655 | -
LPLIPAL2E181: Lysophospholipase L2 (2-acylglycerophosphoethanolamine, n-C18:1) | 2-Acyl-sn-glycero-3-phosphoethanolamine (n-C18:1) + H2O -> Sn-Glycero-3-phosphoethanolamine + H+ + Octadecenoate (n-C18:1) | cytosol | - | NZ_CP070062_1_2655 | -
LPLIPAL2G120: Lysophospholipase L2 (2-acylglycerophosphoglycerol, n-C12:0) | 2-Acyl-sn-glycero-3-phosphoglycerol (n-C12:0) + H2O -> Dodecanoate (n-C12:0) + Glycerophosphoglycerol + H+ | cytosol | - | NZ_CP070062_1_2655 | -
GPDDA4: Glycerophosphodiester phosphodiesterase (Glycerophosphoglycerol) | Glycerophosphoglycerol + H2O -> Glycerol + Glycerol 3-phosphate + H+ | cytosol | 3.1.4.46 | NZ_CP070062_1_1436 or NZ_CP070062_1_335 | -
LPLIPAL2G140: Lysophospholipase L2 (2-acylglycerophosphoglycerol, n-C14:0) | 2-Acyl-sn-glycero-3-phosphoglycerol (n-C14:0) + H2O -> Glycerophosphoglycerol + H+ + Tetradecanoate (n-C14:0) | cytosol | - | NZ_CP070062_1_2655 | -
LPLIPAL2G141: Lysophospholipase L2 (2-acylglycerophosphoglycerol, n-C14:1) | 2-Acyl-sn-glycero-3-phosphoglycerol (n-C14:1) + H2O -> Glycerophosphoglycerol + H+ + Tetradecenoate (n-C14:1) | cytosol | - | NZ_CP070062_1_2655 | -
LPLIPAL2G160: Lysophospholipase L2 (2-acylglycerophosphoglycerol, n-C16:0) | 2-Acyl-sn-glycero-3-phosphoglycerol (n-C16:0) + H2O -> Glycerophosphoglycerol + H+ + Hexadecanoate (n-C16:0) | cytosol | - | NZ_CP070062_1_2655 | -
LPLIPAL2G161: Lysophospholipase L2 (2-acylglycerophosphoglycerol, n-C16:1) | 2-Acyl-sn-glycero-3-phosphoglycerol (n-C16:1) + H2O -> Glycerophosphoglycerol + H+ + Hexadecenoate (n-C16:1) | cytosol | - | NZ_CP070062_1_2655 | -
LPLIPAL2G180: Lysophospholipase L2 (2-acylglycerophosphoglycerol, n-C18:0) | 2-Acyl-sn-glycero-3-phosphoglycerol (n-C18:0) + H2O -> Glycerophosphoglycerol + H+ + Octadecanoate (n-C18:0) | cytosol | - | NZ_CP070062_1_2655 | -
LPLIPAL2G181: Lysophospholipase L2 (2-acylglycerophosphoglycerol, n-C18:1) | 2-Acyl-sn-glycero-3-phosphoglycerol (n-C18:1) + H2O -> Glycerophosphoglycerol + H+ + Octadecenoate (n-C18:1) | cytosol | - | NZ_CP070062_1_2655 | -
PGPP120pp: Phosphatidylglycerol phosphate phosphatase (periplasm, n-C14:0) | H2O + Phosphatidylglycerophosphate (didodecanoyl, n-C12:0) -> Phosphatidylglycerol (didodecanoyl, n-C12:0) + Phosphate | periplasm | 3.1.3.27 | - | -
CLPNS120pp: Cardiolipin synthase (periplasmic, n-C12:0) | 2 Phosphatidylglycerol (didodecanoyl, n-C12:0) <-> Cardiolipin (tetradodecanoyl, n-C12:0) + Glycerol | periplasm | - | NZ_CP070062_1_1254 | -
CLPNH120pp: Cardiolipin hydrolase (periplasm, n-C12:0) | Cardiolipin (tetradodecanoyl, n-C12:0) + H2O -> H+ + 1,2-didodecanoyl-sn-glycerol 3-phosphate + Phosphatidylglycerol (didodecanoyl, n-C12:0) | periplasm | - | - | -
PAPA120pp: Phosphatidate phosphatase (periplasmic, n-C12:0) | H2O + 1,2-didodecanoyl-sn-glycerol 3-phosphate -> 1,2-Diacyl-sn-glycerol (didodecanoyl, n-C12:0) + Phosphate | periplasm | - | - | -
PLIPA2A120pp: Phospholipase A2 (phosphatidate, n-C12:0) (periplasm) | H2O + 1,2-didodecanoyl-sn-glycerol 3-phosphate -> 1-dodecanoyl-sn-glycerol 3-phosphate + Dodecanoate (n-C12:0) + H+ | periplasm | 3.1.1.4 | - | -
LPLIPAL1A120pp: Lysophospholipase L1 (2-acylglycerophosphotidate, n-C12:0) (periplasm) | 1-dodecanoyl-sn-glycerol 3-phosphate + H2O -> Dodecanoate (n-C12:0) + Glycerol 3-phosphate + H+ | periplasm | 3.1.1.5 | - | -
PLIPA1G120pp: Phospholipase A1 (phosphatidylglycerol, n-C12:0) (periplasm) | H2O + Phosphatidylglycerol (didodecanoyl, n-C12:0) -> 2-Acyl-sn-glycero-3-phosphoglycerol (n-C12:0) + Dodecanoate (n-C12:0) + H+ | periplasm | - | - | -
CLPNS140pp: Cardiolipin synthase (periplasmic, n-C14:0) | 2 Phosphatidylglycerol (ditetradecanoyl, n-C14:0) <-> Cardiolipin (tetratetradecanoyl, n-C14:0) + Glycerol | periplasm | - | NZ_CP070062_1_1254 | -
CLPNH140pp: Cardiolipin hydrolase (periplasm, n-C14:0) | Cardiolipin (tetratetradecanoyl, n-C14:0) + H2O -> H+ + 1,2-ditetradecanoyl-sn-glycerol 3-phosphate + Phosphatidylglycerol (ditetradecanoyl, n-C14:0) | periplasm | - | - | -
PAPA140pp: Phosphatidate phosphatase (periplasmic, n-C14:0) | H2O + 1,2-ditetradecanoyl-sn-glycerol 3-phosphate -> 1,2-Diacyl-sn-glycerol (ditetradecanoyl, n-C14:0) + Phosphate | periplasm | - | - | -
PLIPA2A140pp: Phospholipase A2 (phosphatidate, n-C14:0) (periplasm) | H2O + 1,2-ditetradecanoyl-sn-glycerol 3-phosphate -> 1-tetradecanoyl-sn-glycerol 3-phosphate + H+ + Tetradecanoate (n-C14:0) | periplasm | 3.1.1.4 | - | -
LPLIPAL1A140pp: Lysophospholipase L1 (2-acylglycerophosphotidate, n-C14:0) (periplasm) | 1-tetradecanoyl-sn-glycerol 3-phosphate + H2O -> Glycerol 3-phosphate + H+ + Tetradecanoate (n-C14:0) | periplasm | 3.1.1.5 | - | -
PLIPA1G140pp: Phospholipase A1 (phosphatidylglycerol, n-C14:0) (periplasm) | H2O + Phosphatidylglycerol (ditetradecanoyl, n-C14:0) -> 2-Acyl-sn-glycero-3-phosphoglycerol (n-C14:0) + H+ + Tetradecanoate (n-C14:0) | periplasm | - | - | -
CLPNS141pp: Cardiolipin synthase (periplasmic, n-C14:1) | 2 Phosphatidylglycerol (ditetradec-7-enoyl, n-C14:1) <-> Cardiolipin (tetratetradec-7-enoyl, n-C14:1) + Glycerol | periplasm | - | NZ_CP070062_1_1254 | -
CLPNH141pp: Cardiolipin hydrolase (periplasm, n-C14:1) | Cardiolipin (tetratetradec-7-enoyl, n-C14:1) + H2O -> H+ + 1,2-ditetradec-7-enoyl-sn-glycerol 3-phosphate + Phosphatidylglycerol (ditetradec-7-enoyl, n-C14:1) | periplasm | - | - | -
PAPA141pp: Phosphatidate phosphatase (periplasmic, n-C14:1) | H2O + 1,2-ditetradec-7-enoyl-sn-glycerol 3-phosphate -> 1,2-Diacyl-sn-glycerol (ditetradec-7-enoyl, n-C14:1) + Phosphate | periplasm | - | - | -
PLIPA1G141pp: Phospholipase A1 (phosphatidylglycerol, n-C14:1) (periplasm) | H2O + Phosphatidylglycerol (ditetradec-7-enoyl, n-C14:1) -> 2-Acyl-sn-glycero-3-phosphoglycerol (n-C14:1) + H+ + Tetradecenoate (n-C14:1) | periplasm | - | - | -
PLIPA2G141pp: Phospholipase A2 (phosphatidylglycerol, n-C14:1) (periplasm) | H2O + Phosphatidylglycerol (ditetradec-7-enoyl, n-C14:1) -> 1-Acyl-sn-glycero-3-phosphoglycerol (n-C14:1) + H+ + Tetradecenoate (n-C14:1) | periplasm | - | - | -
LPLIPAL1G141pp: Lysophospholipase L1 (2-acylglycerophosphoglycerol, n-C14:1) (periplasm) | 1-Acyl-sn-glycero-3-phosphoglycerol (n-C14:1) + H2O -> Glycerophosphoglycerol + H+ + Tetradecenoate (n-C14:1) | periplasm | - | - | -
CLPNS160pp: Cardiolipin synthase (periplasmic, n-C16:0) | 2 Phosphatidylglycerol (dihexadecanoyl, n-C16:0) <-> Cardiolipin (tetrahexadecanoyl, n-C16:0) + Glycerol | periplasm | - | NZ_CP070062_1_1254 | -
CLPNH160pp: Cardiolipin hydrolase (periplasm, n-C16:0) | Cardiolipin (tetrahexadecanoyl, n-C16:0) + H2O -> H+ + 1,2-dihexadecanoyl-sn-glycerol 3-phosphate + Phosphatidylglycerol (dihexadecanoyl, n-C16:0) | periplasm | - | - | -
PAPA160pp: Phosphatidate phosphatase (periplasmic, n-C16:0) | H2O + 1,2-dihexadecanoyl-sn-glycerol 3-phosphate -> 1,2-Diacyl-sn-glycerol (dihexadecanoyl, n-C16:0) + Phosphate | periplasm | 3.1.3.4 | - | -
PLIPA1A160pp: Phospholipase A1 (phosphatidate, n-C16:0) (periplasm) | H2O + 1,2-dihexadecanoyl-sn-glycerol 3-phosphate -> 2-hexadecanoyl-sn-glycerol 3-phosphate + Hexadecanoate (n-C16:0) | periplasm | 3.1.1.32 | - | -
PLIPA2A160pp: Phospholipase A2 (phosphatidate, n-C16:0) (periplasm) | H2O + 1,2-dihexadecanoyl-sn-glycerol 3-phosphate -> 1-hexadecanoyl-sn-glycerol 3-phosphate + H+ + Hexadecanoate (n-C16:0) | periplasm | 3.1.1.4 | - | -
LPLIPAL1A160pp: Lysophospholipase L1 (2-acylglycerophosphotidate, n-C16:0) (periplasm) | 1-hexadecanoyl-sn-glycerol 3-phosphate + H2O -> Glycerol 3-phosphate + H+ + Hexadecanoate (n-C16:0) | periplasm | 3.1.1.5 | - | -
PLIPA1G160pp: Phospholipase A1 (phosphatidylglycerol, n-C16:0) (periplasm) | H2O + Phosphatidylglycerol (dihexadecanoyl, n-C16:0) -> 2-Acyl-sn-glycero-3-phosphoglycerol (n-C16:0) + H+ + Hexadecanoate (n-C16:0) | periplasm | - | - | -
CLPNS161pp: Cardiolipin synthase (periplasmic, n-C16:1) | 2 Phosphatidylglycerol (dihexadec-9-enoyl, n-C16:1) <-> Cardiolipin (tetrahexadec-9-enoyl, n-C16:1) + Glycerol | periplasm | - | NZ_CP070062_1_1254 | -
CLPNH161pp: Cardiolipin hydrolase (periplasm, n-C16:1) | Cardiolipin (tetrahexadec-9-enoyl, n-C16:1) + H2O -> H+ + 1,2-dihexadec-9-enoyl-sn-glycerol 3-phosphate + Phosphatidylglycerol (dihexadec-9-enoyl, n-C16:1) | periplasm | - | - | -
PAPA161pp: Phosphatidate phosphatase (periplasmic, n-C16:1) | H2O + 1,2-dihexadec-9-enoyl-sn-glycerol 3-phosphate -> 1,2-Diacyl-sn-glycerol (dihexadec-9-enoyl, n-C16:1) + Phosphate | periplasm | - | - | -
PLIPA2A161pp: Phospholipase A2 (phosphatidate, n-C16:1) (periplasm) | H2O + 1,2-dihexadec-9-enoyl-sn-glycerol 3-phosphate -> 1-hexadec-9-enoyl-sn-glycerol 3-phosphate + H+ + Hexadecenoate (n-C16:1) | periplasm | - | - | -
LPLIPAL1A161pp: Lysophospholipase L1 (2-acylglycerophosphotidate, n-C16:1) (periplasm) | 1-hexadec-9-enoyl-sn-glycerol 3-phosphate + H2O -> Glycerol 3-phosphate + H+ + Hexadecenoate (n-C16:1) | periplasm | - | - | -
PLIPA1G161pp: Phospholipase A1 (phosphatidylglycerol, n-C16:1) (periplasm) | H2O + Phosphatidylglycerol (dihexadec-9-enoyl, n-C16:1) -> 2-Acyl-sn-glycero-3-phosphoglycerol (n-C16:1) + H+ + Hexadecenoate (n-C16:1) | periplasm | - | - | -
CLPNS180pp: Cardiolipin synthase (periplasmic, n-C18:0) | 2 Phosphatidylglycerol (dioctadecanoyl, n-C18:0) <-> Cardiolipin (tetraoctadecanoyl, n-C18:0) + Glycerol | periplasm | - | NZ_CP070062_1_1254 | -
CLPNH180pp: Cardiolipin hydrolase (periplasm, n-C18:0) | Cardiolipin (tetraoctadecanoyl, n-C18:0) + H2O -> H+ + 1,2-dioctadecanoyl-sn-glycerol 3-phosphate + Phosphatidylglycerol (dioctadecanoyl, n-C18:0) | periplasm | - | - | -
PAPA180pp: Phosphatidate phosphatase (periplasmic, n-C18:0) | H2O + 1,2-dioctadecanoyl-sn-glycerol 3-phosphate -> 1,2-Diacyl-sn-glycerol (dioctadecanoyl, n-C18:0) + Phosphate | periplasm | - | - | -
PLIPA1A180pp: Phospholipase A1 (phosphatidate, n-C18:0) (periplasm) | H2O + 1,2-dioctadecanoyl-sn-glycerol 3-phosphate -> 2-octadecanoyl-sn-glycerol 3-phosphate + Octadecanoate (n-C18:0) | periplasm | 3.1.1.32 | - | -
PLIPA2A180pp: Phospholipase A2 (phosphatidate, n-C18:0) (periplasm) | H2O + 1,2-dioctadecanoyl-sn-glycerol 3-phosphate -> 1-octadecanoyl-sn-glycerol 3-phosphate + H+ + Octadecanoate (n-C18:0) | periplasm | 3.1.1.4 | - | -
LPLIPAL1A180pp: Lysophospholipase L1 (2-acylglycerophosphotidate, n-C18:0) (periplasm) | 1-octadecanoyl-sn-glycerol 3-phosphate + H2O -> Glycerol 3-phosphate + H+ + Octadecanoate (n-C18:0) | periplasm | 3.1.1.5 | - | -
PLIPA1G180pp: Phospholipase A1 (phosphatidylglycerol, n-C18:0) (periplasm) | H2O + Phosphatidylglycerol (dioctadecanoyl, n-C18:0) -> 2-Acyl-sn-glycero-3-phosphoglycerol (n-C18:0) + H+ + Octadecanoate (n-C18:0) | periplasm | - | - | -
PLIPA2G180pp: Phospholipase A2 (phosphatidylglycerol, n-C18:0) (periplasm) | H2O + Phosphatidylglycerol (dioctadecanoyl, n-C18:0) -> 1-Acyl-sn-glycero-3-phosphoglycerol (n-C18:0) + H+ + Octadecanoate (n-C18:0) | periplasm | - | - | -
LPLIPAL1G180pp: Lysophospholipase L1 (2-acylglycerophosphoglycerol, n-C18:0) (periplasm) | 1-Acyl-sn-glycero-3-phosphoglycerol (n-C18:0) + H2O -> Glycerophosphoglycerol + H+ + Octadecanoate (n-C18:0) | periplasm | - | - | -
CLPNS181pp: Cardiolipin synthase (periplasmic, n-C18:1) | 2 Phosphatidylglycerol (dioctadec-11-enoyl, n-C18:1) <-> Cardiolipin (tetraoctadec-11-enoyl, n-C18:1) + Glycerol | periplasm | - | NZ_CP070062_1_1254 | -
CLPNH181pp: Cardiolipin hydrolase (periplasm, n-C18:1) | Cardiolipin (tetraoctadec-11-enoyl, n-C18:1) + H2O -> H+ + 1,2-dioctadec-11-enoyl-sn-glycerol 3-phosphate + Phosphatidylglycerol (dioctadec-11-enoyl, n-C18:1) | periplasm | - | - | -
PAPA181pp: Phosphatidate phosphatase (periplasmic, n-C18:1) | H2O + 1,2-dioctadec-11-enoyl-sn-glycerol 3-phosphate -> 1,2-Diacyl-sn-glycerol (dioctadec-11-enoyl, n-C18:1) + Phosphate | periplasm | - | - | -
PLIPA1A181pp: Phospholipase A1 (phosphatidate, n-C18:1) (periplasm) | H2O + 1,2-dioctadec-11-enoyl-sn-glycerol 3-phosphate -> 2-octadec-11-enoyl-sn-glycerol 3-phosphate + Octadecenoate (n-C18:1) | periplasm | - | - | -
PLIPA1G181pp: Phospholipase A1 (phosphatidylglycerol, n-C18:1) (periplasm) | H2O + Phosphatidylglycerol (dioctadec-11-enoyl, n-C18:1) -> 2-Acyl-sn-glycero-3-phosphoglycerol (n-C18:1) + H+ + Octadecenoate (n-C18:1) | periplasm | - | - | -
PGPP140pp: Phosphatidylglycerol phosphate phosphatase (periplasm, n-C14:0) | H2O + Phosphatidylglycerophosphate (ditetradecanoyl, n-C14:0) -> Phosphatidylglycerol (ditetradecanoyl, n-C14:0) + Phosphate | periplasm | - | - | -
PGPP141pp: Phosphatidylglycerol phosphate phosphatase (periplasm, n-C14:1) | H2O + Phosphatidylglycerophosphate (ditetradec-7-enoyl, n-C14:1) -> Phosphatidylglycerol (ditetradec-7-enoyl, n-C14:1) + Phosphate | periplasm | - | - | -
PGPP160pp: Phosphatidylglycerol phosphate phosphatase (periplasm, n-C16:0) | H2O + Phosphatidylglycerophosphate (dihexadecanoyl, n-C16:0) -> Phosphatidylglycerol (dihexadecanoyl, n-C16:0) + Phosphate | periplasm | 3.1.3.27 | - | -
PGPP161pp: Phosphatidylglycerol phosphate phosphatase (periplasm, n-C16:1) | H2O + Phosphatidylglycerophosphate (dihexadec-9-enoyl, n-C16:1) -> Phosphatidylglycerol (dihexadec-9-enoyl, n-C16:1) + Phosphate | periplasm | 3.1.3.27 | - | -
PGPP180pp: Phosphatidylglycerol phosphate phosphatase (periplasm, n-C18:0) | H2O + Phosphatidylglycerophosphate (dioctadecanoyl, n-C18:0) -> Phosphatidylglycerol (dioctadecanoyl, n-C18:0) + Phosphate | periplasm | 3.1.3.27 | - | -
PGPP181pp: Phosphatidylglycerol phosphate phosphatase (periplasm, n-C18:1) | H2O + Phosphatidylglycerophosphate (dioctadec-11-enoyl, n-C18:1) -> Phosphatidylglycerol (dioctadec-11-enoyl, n-C18:1) + Phosphate | periplasm | 3.1.3.27 | - | -
PLIPA1E120pp: Phospholipase A1 (phosphatidylethanolamine, n-C12:0) (periplasm) | H2O + Phosphatidylethanolamine (didodecanoyl, n-C12:0) -> 2-Acyl-sn-glycero-3-phosphoethanolamine (n-C12:0) + Dodecanoate (n-C12:0) + H+ | periplasm | - | - | -
PLIPA1E140pp: Phospholipase A1 (phosphatidylethanolamine, n-C14:0) (periplasm) | H2O + Phosphatidylethanolamine (ditetradecanoyl, n-C14:0) -> 2-Acyl-sn-glycero-3-phosphoethanolamine (n-C14:0) + H+ + Tetradecanoate (n-C14:0) | periplasm | - | - | -
PLIPA1E141pp: Phospholipase A1 (phosphatidylethanolamine, n-C14:1) (periplasm) | H2O + Phosphatidylethanolamine (ditetradec-7-enoyl, n-C14:1) -> 2-Acyl-sn-glycero-3-phosphoethanolamine (n-C14:1) + H+ + Tetradecenoate (n-C14:1) | periplasm | - | - | -
PLIPA1E160pp: Phospholipase A1 (phosphatidylethanolamine, n-C16:0) (periplasm) | H2O + Phosphatidylethanolamine (dihexadecanoyl, n-C16:0) -> 2-Acyl-sn-glycero-3-phosphoethanolamine (n-C16:0) + H+ + Hexadecanoate (n-C16:0) | periplasm | 3.1.1.32 | - | -
PLIPA1E161pp: Phospholipase A1 (phosphatidylethanolamine, n-C16:1) (periplasm) | H2O + Phosphatidylethanolamine (dihexadec-9enoyl, n-C16:1) -> 2-Acyl-sn-glycero-3-phosphoethanolamine (n-C16:1) + H+ + Hexadecenoate (n-C16:1) | periplasm | - | - | -
PLIPA1E180pp: Phospholipase A1 (phosphatidylethanolamine, n-C18:0) (periplasm) | H2O + Phosphatidylethanolamine (dioctadecanoyl, n-C18:0) -> 2-Acyl-sn-glycero-3-phosphoethanolamine (n-C18:0) + H+ + Octadecanoate (n-C18:0) | periplasm | 3.1.1.32 | - | -
PLIPA1E181pp: Phospholipase A1 (phosphatidylethanolamine, n-C18:1) (periplasm) | H2O + Phosphatidylethanolamine (dioctadec-11-enoyl, n-C18:1) -> 2-Acyl-sn-glycero-3-phosphoethanolamine (n-C18:1) + H+ + Octadecenoate (n-C18:1) | periplasm | - | - | -
PLIPA2E140pp: Phospholipase A2 (phosphatidylethanolamine, n-C14:0) (periplasm) | H2O + Phosphatidylethanolamine (ditetradecanoyl, n-C14:0) -> 1-Acyl-sn-glycero-3-phosphoethanolamine (n-C14:0) + H+ + Tetradecanoate (n-C14:0) | periplasm | - | - | -
LPLIPAL1E140pp: Lysophospholipase L1 (2-acylglycerophosphoethanolamine, n-C14:0) (periplasm) | 1-Acyl-sn-glycero-3-phosphoethanolamine (n-C14:0) + H2O -> Sn-Glycero-3-phosphoethanolamine + H+ + Tetradecanoate (n-C14:0) | periplasm | - | - | -
PLIPA2E160pp: Phospholipase A2 (phosphatidylethanolamine, n-C16:0) (periplasm) | H2O + Phosphatidylethanolamine (dihexadecanoyl, n-C16:0) -> 1-Acyl-sn-glycero-3-phosphoethanolamine (n-C16:0) + H+ + Hexadecanoate (n-C16:0) | periplasm | - | - | -
LPLIPAL1E160pp: Lysophospholipase L1 (2-acylglycerophosphoethanolamine, n-C16:0) (periplasm) | 1-Acyl-sn-glycero-3-phosphoethanolamine (n-C16:0) + H2O -> Sn-Glycero-3-phosphoethanolamine + H+ + Hexadecanoate (n-C16:0) | periplasm | - | - | -
PLIPA2E180pp: Phospholipase A2 (phosphatidylethanolamine, n-C18:0) (periplasm) | H2O + Phosphatidylethanolamine (dioctadecanoyl, n-C18:0) -> 1-Acyl-sn-glycero-3-phosphoethanolamine (n-C18:0) + H+ + Octadecanoate (n-C18:0) | periplasm | - | - | -
LPLIPAL1E180pp: Lysophospholipase L1 (2-acylglycerophosphoethanolamine, n-C18:0) (periplasm) | 1-Acyl-sn-glycero-3-phosphoethanolamine (n-C18:0) + H2O -> Sn-Glycero-3-phosphoethanolamine + H+ + Octadecanoate (n-C18:0) | periplasm | - | - | -
PLIPA2E181pp: Phospholipase A2 (phosphatidylethanolamine, n-C18:1) (periplasm) | H2O + Phosphatidylethanolamine (dioctadec-11-enoyl, n-C18:1) -> 1-Acyl-sn-glycero-3-phosphoethanolamine (n-C18:1) + H+ + Octadecenoate (n-C18:1) | periplasm | - | - | -
LPLIPAL1E181pp: Lysophospholipase L1 (2-acylglycerophosphoethanolamine, n-C18:1) (periplasm) | 1-Acyl-sn-glycero-3-phosphoethanolamine (n-C18:1) + H2O -> Sn-Glycero-3-phosphoethanolamine + H+ + Octadecenoate (n-C18:1) | periplasm | - | - | -